Glycolysis / Gluconeogenesis in Homo sapiens
Subsystem of blankName (saracardoso/Metabolic_Models), a genome-scale metabolic model of Homo sapiens. It holds 40 reactions and 81 genes.

reaction | equation | compartment | EC | gene rule | PMID
MAR03905 | ethanol + NAD+ => acetaldehyde + H+ + NADH | cytosol | 1.1.1.1, 1.1.1.71 | ADHFE1 or ADH6 or PTGR3 or ADH1A or ADH7 or ADH1B or ADH5 or ADH4 or ADH1C | 10868354, 12491384, 12818203, 14674758, 15289102, 15299346, 15327949, 15682493, 15713978 Closed in the default model.
MAR04283 | acetaldehyde + H2O + NADP+ => acetate + 2 H+ + NADPH | cytosol | 1.2.1.5 | ALDH3B1 or ALDH3A1 or ALDH3B2 or ALDH1A3 | 16411662, 2060039, 7779080, 8155713, 8605195, 9228057 Closed in the default model.
MAR04097 | acetate + ATP + CoA => acetyl-CoA + AMP + PPi | cytosol | 6.2.1.1 | ACSS2 | 10843999, 11150295, 2884217, 4737256, 5995
MAR04133 | acetate + ATP + H+ => acetyl adenylate + PPi | cytosol | 6.2.1.1 | ACSS2 | 10843999, 14086739, 238571, 2901103
MAR04108 | acetyl adenylate + CoA => acetyl-CoA + AMP + H+ | cytosol | 6.2.1.1 | ACSS2 | 10843999, 14086739, 238571, 2901103
MAR03907 | ethanol + NADP+ => acetaldehyde + H+ + NADPH | cytosol | 1.1.1.2 | AKR1A1 | -
MAR04137 | CoA + NAD+ + pyruvate => acetyl-CoA + CO2 + NADH | mitochondria | 1.2.4.1, 2.3.1.12, 1.8.1.4, 1.2.1.51 | DLD and PDHX and (PDHA1 or PDHA2) and DLAT and PDHB | 11079566, 2643922, 8548923, 2249846 Closed in the default model.
MAR04281 | H+ + NADH + pyruvate <=> L-lactate + NAD+ | peroxisome | 1.1.1.27 | LDHB or LDHA or UEVLD or LDHC or LDHAL6A or LDHAL6B | 12042361, 17045662, 7449128, 9927705
MAR08357 | acetaldehyde + H2O + NAD+ => acetate + 2 H+ + NADH | mitochondria | 1.2.1.3 | ALDH3A2 or ALDH2 or ALDH1B1 or ALDH9A1 or ALDH7A1 | - Closed in the default model.
MAR04099 | acetate + ATP + CoA => acetyl-CoA + AMP + PPi | mitochondria | 6.2.1.1 | ACSS3 or ACSS1 | 10843999, 11150295, 2884217, 4737256, 5995 Closed in the default model.
MAR04360 | H2O + methylglyoxal + NADP+ => 2 H+ + NADPH + pyruvate | cytosol | 1.2.1.49 | PTGR3 | 20958, 4383524, 4391087, 6014, 7107625, 7107626, 7144586, 7763257, 7993370
MAR04388 | H+ + NADH + pyruvate => L-lactate + NAD+ | cytosol | 1.1.1.27 | LDHB or LDHA or UEVLD or LDHC or LDHAL6A or LDHAL6B | 12042361, 17045662, 7449128, 9927705 Closed in the default model.
MAR04363 | 2-phospho-D-glycerate <=> H2O + PEP | cytosol | 4.2.1.11 | ENO1 or ENO3 or ENO2 | 3536714, 7357031
MAR04358 | ADP + H+ + PEP => ATP + pyruvate | cytosol | 2.7.1.40 | PKM or TMEM54 or PKLR or HCN3 | 1009117, 7154942 Closed in the default model.
MAR04365 | 2-phospho-D-glycerate => 3-phospho-D-glycerate | cytosol | 5.4.2.11 | PGAM2 or PGAM1 or BPGM or PGAM4 | 2840859, 6322090, 9688259 Closed in the default model.
MAR04368 | 1,3-bisphospho-D-glycerate + ADP <=> 3-phospho-D-glycerate + ATP | cytosol | 2.7.2.3 | CRISP3 or PGK1 or MIA3 or PGK2 | 367367, 4203909
MAR04370 | 1,3-bisphospho-D-glycerate + H2O => 3-phospho-D-glycerate + H+ + Pi | cytosol | 3.6.1.7 | ACYP1 or ACYP2 | -
MAR04371 | 1,3-bisphospho-D-glycerate => 2,3-bisphospho-D-glycerate + H+ | cytosol | 5.4.2.1, 5.4.2.4 | PGAM2 or PGAM1 or BPGM or PGAM4 | -
MAR04372 | 2,3-bisphospho-D-glycerate + H2O => 3-phospho-D-glycerate + Pi | cytosol | 3.1.3.13 | BPGM | - Closed in the default model.
MAR04373 | 1,3-bisphospho-D-glycerate + H+ + NADH <=> GAP + NAD+ + Pi | cytosol | 1.2.1.12 | GAPDHS or GAPDH | 12027953, 14993695, 3370218, 7144574
MAR04375 | DHAP + GAP <=> fructose-1,6-bisphosphate | cytosol | 4.1.2.13 | ALDOC or ALDOB or ALDOA or LOC112694756 | 10641038, 10797566, 12417303, 12676688, 1392515, 2752067
MAR04377 | fructose-1,6-bisphosphate + H2O => fructose-6-phosphate + Pi | cytosol | 3.1.3.11 | FBP2 or FBP1 | 15295071, 214743, 3032541 Closed in the default model.
MAR04379 | ATP + fructose-6-phosphate => ADP + fructose-1,6-bisphosphate + H+ | cytosol | 2.7.1.11 | PFKP or PFKL or PFKM | 12049998, 5667967
MAR04301 | fructose-6-phosphate + UTP => fructose-1,6-bisphosphate + H+ + UDP | cytosol | 2.7.1.11 | PFKP or PFKL or PFKM or CFAP410 | 11945275, 4276999
MAR04381 | fructose-6-phosphate <=> glucose-6-phosphate | cytosol | 5.3.1.9 | GPI | 2272676, 2843500
MAR04396 | glucose-1-phosphate <=> glucose-6-phosphate | cytosol | 5.4.2.2, 5.4.2.5, 5.4.2.6, 5.2.2.2 | PGM1 or PGM5 or PGM2 | 600270
MAR07748 | beta-D-glucose-6-phosphate <=> glucose-6-phosphate | cytosol | 5.3.1.9 | GPI | -
MAR07749 | beta-D-glucose-6-phosphate <=> fructose-6-phosphate | cytosol | 5.3.1.9 | GPI | -
MAR04391 | DHAP <=> GAP | cytosol | 5.3.1.1 | TPI1 | 1168838, 15262334, 15522269, 1959537, 2339591
MAR04521 | glucose-6-phosphate + H2O => glucose + Pi | endoplasmic reticulum | 3.1.3.9 | G6PC1 or G6PC3 or G6PC2 | 12101013, 12485600, 1662952, 6291517, 6321405, 6935637
MAR06410 | H+ + lipoamide + pyruvate => CO2 + S-acetyldihydrolipoamide | mitochondria | 1.2.4.1 | (PDHA1 and PDHB) or (PDHA2 and PDHB) | 18032470, 2323578, 2748588
MAR06412 | CoA + S-acetyldihydrolipoamide => acetyl-CoA + dihydrolipoamide | mitochondria | 2.3.1.12 | (DLD and PDHA1 and DLAT and PDHB) or (DLD and DLAT and PDHA2 and PDHB) | 12108679, 14741190
MAR07745 | beta-D-glucose <=> glucose | cytosol | 5.1.3.3 | GALM | -
MAR04394 | ATP + glucose => ADP + glucose-6-phosphate + H+ | cytosol | 2.7.1.1, 2.7.1.2, 2.7.1.147 | GCK or HKDC1 or HK1 or ADPGK or HK2 or HK3 | 16906315, 7061426, 7150652, 8717435 Closed in the default model.
MAR07746 | ATP + beta-D-glucose => ADP + beta-D-glucose-6-phosphate + H+ | cytosol | 2.7.1.1, 2.7.1.2 | GCK or HKDC1 or HK1 or HK2 or HK3 | - Closed in the default model.
MAR07747 | ADP + beta-D-glucose => AMP + beta-D-glucose-6-phosphate + H+ | cytosol | 2.7.1.147 | ADPGK | -
MAR08360 | ethanol + H2O2 => acetaldehyde + 2 H2O | peroxisome | 1.11.1.6 | CAT | -
MAR08757 | ethanol + H+ + NADPH + O2 => acetaldehyde + 2 H2O + NADP+ | cytosol | - | CYP2E1 | - Closed in the default model.
MAR01169: Glycerol-3-Phosphate Dehydrogenase (FAD), Mitochondrial | FAD [mitochondria] + sn-glycerol-3-phosphate [cytosol] => DHAP [cytosol] + FADH2 [mitochondria] | several | 1.1.99.5 | GPD2 | 11385633, 8549872
MAR04355 | DHAP + erythrose-4-phosphate => sedoheptulose-1,7-bisphosphate | cytosol | 4.1.2.13 | ALDOC or ALDOB or ALDOA or LOC112694756 | 10214945, 2198022, 4052378, 4084320, 6952783